Model Exported from COBRA Toolbox (emilpaulitz/PCM): MetaCyc:L-serine biosynthesis I
Organism: Arabidopsis thaliana
3 reactions and 6 genes.

- H2O, water + O-Phosphoserine → Orthophosphate + Serine in the chloroplast. O-phospho-L-serine phosphohydrolase (EC 3.1.3.3), encoded by PSP [At1g18640]. Rhea 21208, 21209; KEGG R00582; MetaNetX MNXR162386.
- NAD+ + 3-Phosphoglycerate ⇌ NADH + H+, proton + 3-Phosphohydroxypyruvate in the chloroplast. 3-Phospho-D-glycerate:NAD+ 2-oxidoreductase (EC 1.1.1.95), encoded by PGDH [At1g17745] or AT3G19480 [At3g19480] or EDA9 [At4g34200]. Rhea 12641, 12642; KEGG R01513; MetaNetX MNXR102527.
- alpha-Ketoglutarate, 2-Oxoglutarate + O-Phosphoserine ⇌ Glutamate + 3-Phosphohydroxypyruvate in the chloroplast. 3-Phosphoserine:2-oxoglutarate aminotransferase (EC 2.6.1.52), encoded by AT2G17630 [At2g17630] or PSAT [At4g35630]. Rhea 14329, 14330; KEGG R04173; MetaNetX MNXR162393.